bin.1.orig (franciscozorrilla/metaGEM): Aromatic Compound degradation
Organism: an organism or community that the file does not name
4 reactions.
The model file names no subsystems; reactions are grouped by the subsystem or pathway that their identifiers have in BiGG, VMH, KEGG or MetaCyc, so a group may be only a fragment of its pathway.

1. Benzoate CoA ligase (BCOALIG), EC 6.2.1.25
   ATP + Coenzyme A + 4 H+ + Benzoate => AMP + Diphosphate + Benzoyl-CoA  (cytosol)

2. Benzoylsuccinyl-CoA thiolase (BSCT)
   Coenzyme A + 4 H+ + O-Succinylbenzoyl-CoA <=> Succinyl-CoA + Benzoyl-CoA  (cytosol)

3. Succinyl:4-hydroxybenzoate CoA transferase (SUCBZT2)
   4-Hydroxybenzoate + Succinyl-CoA <=> Succinate + 4 hydroxybenoyl CoA  (cytosol)

4. 4-hydroxybenzoylCoA reducatse (4HBZR)
   6 H+ + 4 hydroxybenoyl CoA + Ferredoxin (reduced form 4:2) => H2O + Benzoyl-CoA + Ferredoxin (oxidized form 4:2)  (cytosol)